Formaldehyde assimilation: Ribulose monophosphate pathway in Sinorhizobium meliloti 1021
Subsystem of Sinorhizobium_meliloti_1021_SEED_model (yw595/SEED), a genome-scale metabolic model of Sinorhizobium meliloti 1021. It holds 8 reactions and 11 genes.

1. D-Glucose-6-phosphate ketol-isomerase, EC 5.3.1.9
   D-glucose-6-phosphate <=> D-fructose-6-phosphate  (cytosol)
   Genes: peg.1777

2. L-Glutamine:D-fructose-6-phosphate aminotransferase (hexose, EC 2.6.1.16
   L-Glutamine + D-fructose-6-phosphate <=> L-Glutamate + D-Glucosamine phosphate  (cytosol)
   Genes: (peg.2950) or (peg.482)

3. beta-D-Glucose 6-phosphate ketol-isomerase, EC 5.3.1.9
   beta-D-Glucose 6-phosphate <=> D-fructose-6-phosphate  (cytosol)
   Genes: peg.1777

4. D-Glucose-6-phosphate:NADP+ 1-oxoreductase, EC 1.1.1.363, 1.1.1.49
   NADP + D-glucose-6-phosphate <=> NADPH + H+ + 6-phospho-D-glucono-1-5-lactone  (cytosol)
   Genes: peg.1998

5. D-Fructose-1,6-bisphosphate D-glyceraldehyde-3-phosphate-lyase, EC 4.1.2.13
   D-fructose-1,6-bisphosphate <=> Glycerone-phosphate + Glyceraldehyde3-phosphate  (cytosol)
   Genes: (peg.4061) or (peg.4827) or (peg.5493)

6. 2-dehydro-3-deoxy-D-gluconate-6-phosphate, EC 4.1.2.-, 4.1.2.14
   2-Keto-3-deoxy-6-phosphogluconate <=> Pyruvate + Glyceraldehyde3-phosphate  (cytosol)
   Genes: (peg.3849) or (peg.4178)

7. 6-Phospho-D-gluconate hydro-lyase, EC 4.2.1.12
   6-Phospho-D-gluconate => H2O + 2-Keto-3-deoxy-6-phosphogluconate  (cytosol)
   Genes: peg.1996

8. 6-Phospho-D-gluconate:NADP+ 2-oxidoreductase (decarboxylating), EC 1.1.1.351, 1.1.1.44
   NADP + 6-Phospho-D-gluconate => NADPH + CO2 + D-Ribulose5-phosphate  (cytosol)
   Genes: peg.3226

Genes: peg.1777, peg.1998, peg.4061, peg.4827, peg.5493, peg.2950, peg.482, peg.1996, peg.3226, peg.3849, peg.4178